GCA_014931415.1 (dienerlab/2026_strain_course): CMP-legionaminate biosynthesis I
Organism: an organism or community that the file does not name
3 reactions and 2 genes.

1. L-glutamine:D-fructose-6-phosphate isomerase (deaminating), EC 2.6.1.16
   L-Glutamine + D-fructose-6-phosphate <=> L-Glutamate + D-Glucosamine phosphate  (cytosol)
   Genes: CP063121_1_763
   KEGG R00768; MetaNetX MNXR106675

2. L-glutamine:D-fructose-6-phosphate isomerase (deaminating), EC 2.6.1.16
   L-Glutamine + 6-O-phosphonato-beta-D-fructofuranose <=> L-Glutamate + D-Glucosamine phosphate  (cytosol)
   Genes: CP063121_1_763

3. D-Glucosamine 1-phosphate 1,6-phosphomutase, EC 5.4.2.10
   D-Glucosamine1-phosphate <=> D-Glucosamine phosphate  (cytosol)
   Genes: CP063121_1_1382
   KEGG R02060; MetaNetX MNXR102526